Path2Models BMID000000141699: Pyruvate metabolism
Organism: Nocardia farcinica (strain IFM 10152)
40 reactions and 63 genes.
The model assigns no subsystems; reactions are grouped by the KEGG pathway of their KEGG reaction, so a group may be only a fragment of its pathway. Arrows are two-way because the pipeline did not curate directions.

reaction | equation | compartment | EC | gene rule | PMID
Acetyl-CoA:acetyl-CoA C-acetyltransferase | CoA + acetoacetyl-CoA(4-) ⇌ 2 acetyl-CoA(4-) | intracellular | 2.3.1.16, 2.3.1.9 | NFA_RS05470 or NFA_RS01465 or NFA_RS17025 or NFA_RS23975 or NFA_RS02475 or NFA_RS02630 or NFA_RS02650 or NFA_RS27040 or NFA_RS27115 | -
acetyl-CoA:enzyme N6-(dihydrolipoyl)lysine S-acetyltransferase | dihydrolipoylprotein + acetyl-CoA(4-) ⇌ CoA + [Dihydrolipoyllysine-residue acetyltransferase] S-acetyldihydrolipoyllysine | intracellular | 2.3.1.12 | NFA_RS05180 or pdhA or NFA_RS05175 or aceE or NFA_RS24880 or lpdA or NFA_RS04900 | -
R03270 | H(+) + [Dihydrolipoyllysine-residue acetyltransferase] S-acetyldihydrolipoyllysine + Thiamine diphosphate ⇌ 2-Hydroxyethyl-ThPP + Enzyme N6-(lipoyl)lysine | intracellular | 1.2.4.1 | pdhA or NFA_RS05175 or aceE or NFA_RS05180 or NFA_RS24880 or lpdA or NFA_RS04900 | -
pyruvate:thiamin diphosphate acetaldehydetransferase (decarboxylating) | H(+) + H(+) + pyruvate + Thiamine diphosphate ⇌ CO(2) + 2-Hydroxyethyl-ThPP | intracellular | 1.2.4.1, 2.2.1.6, 4.1.1.1 | pdhA or NFA_RS05175 or aceE or NFA_RS15010 or ilvN or NFA_RS21020 or NFA_RS05180 or NFA_RS24880 or lpdA or NFA_RS04900 | -
GTP:oxaloacetate carboxy-lyase (adding GTP;phosphoenolpyruvate-forming) | H(+) + oxaloacetate + GTP ⇌ CO(2) + GDP(2-) + phosphoenolpyruvate | intracellular | 4.1.1.32 | NFA_RS27200 or ppc | -
ITP:oxaloacetate carboxy-lyase (adding ITP; phosphoenolpyruvate-forming) | H(+) + CO(2) + phosphoenolpyruvate + IDP ⇌ ITP(3-) + oxaloacetate | intracellular | 4.1.1.32, 4.1.1.49 | NFA_RS27200 or ppc | -
(S)-malate:NAD+ oxidoreductase | H(+) + NADH(2-) + oxaloacetate ⇌ NAD(+) + (S)-malate | intracellular | 1.1.1.299, 1.1.1.37, 1.1.1.38 | NFA_RS18275 | -
(S)-malate hydro-lyase (fumarate-forming) | H2O + fumarate(2-) ⇌ (S)-malate | intracellular | 4.2.1.2 | NFA_RS16010 or NFA_RS23805 | -
(S)-malate:NAD+ oxidoreductase (decarboxylating) | NAD(+) + (S)-malate ⇌ NADH(2-) + CO(2) + pyruvate | intracellular | 1.1.1.38, 1.1.1.39, 1.1.1.40, 4.1.1.3 | NFA_RS23350 | -
phosphate:oxaloacetate carboxy-lyase (adding phosphate;phosphoenolpyruvate-forming) | H(+) + oxaloacetate + phosphate ⇌ CO(2) + H2O + phosphoenolpyruvate | intracellular | 4.1.1.31 | ppc or NFA_RS27200 | -
pyruvate:ubiquinone oxidoreductase | H2O + pyruvate + Ubiquinone ⇌ CO(2) + acetate + Ubiquinol | intracellular | 1.2.5.1 | NFA_RS00765 | -
Acetaldehyde:NAD+ oxidoreductase | H2O + acetaldehyde + NAD(+) ⇌ 2 H(+) + NADH(2-) + acetate | intracellular | 1.17.1.4, 1.2.1.18, 1.2.1.19, 1.2.1.21, 1.2.1.22, 1.2.1.24, 1.2.1.28, 1.2.1.3, 1.2.1.31, 1.2.1.32, 1.2.1.36, 1.2.1.39, 1.2.1.41, 1.2.1.46, 1.2.1.47, 1.2.1.48, 1.2.1.5, 1.2.1.69, 1.2.1.8, 1.5.1.12 | NFA_RS06105 or NFA_RS06185 or adh or NFA_RS23125 or NFA_RS27190 or amaB | -
ATP:acetate phosphotransferase | acetyl phosphate(2-) + ADP ⇌ acetate + ATP | intracellular | 2.7.2.1, 2.7.2.15 | NFA_RS26530 | -
ATP:acetate adenylyltransferase | H(+) + acetate + ATP ⇌ diphosphate(3-) + acetyl AMP | intracellular | 6.2.1.1 | acs or NFA_RS12050 or acs or NFA_RS20620 | -
acetyl adenylate:CoA acetyltransferase | H(+) + AMP + acetyl-CoA(4-) ⇌ CoA + acetyl AMP | intracellular | 6.2.1.1 | acs or NFA_RS12050 or acs or NFA_RS20620 | -
diphosphate:acetate phosphotransferase | acetyl phosphate(2-) + phosphate ⇌ diphosphate(3-) + acetate | intracellular | 2.7.2.12 | NFA_RS26530 | -
Acetaldehyde:NADP+ oxidoreductase | H2O + NADP(+) + acetaldehyde ⇌ 2 H(+) + acetate + NADPH | intracellular | 1.2.1.3, 1.2.1.4, 1.2.1.5 | NFA_RS06105 or NFA_RS06185 or adh or NFA_RS23125 or NFA_RS27190 or amaB | -
Acetyl phosphate phosphohydrolase | H2O + acetyl phosphate(2-) ⇌ H(+) + acetate + phosphate | intracellular | 3.6.1.7 | NFA_RS20730 | -
Acetate:CoA ligase (ADP-forming) | CoA + acetate + ATP ⇌ acetyl-CoA(4-) + ADP + phosphate | intracellular | 6.2.1.13 | acs or NFA_RS12050 or acs or NFA_RS20620 | -
acetyl-CoA:3-methyl-2-oxobutanoate C-acetyltransferase (thioester-hydrolysing, carboxymethyl-forming) | H2O + acetyl-CoA(4-) + 3-methyl-2-oxobutanoate ⇌ H(+) + CoA + (2S)-2-isopropylmalate(2-) | intracellular | 2.3.3.13, 4.1.3.12 | NFA_RS15175 or leuA | -
acetaldehyde:NAD+ oxidoreductase (CoA-acetylating) | H(+) + NADH(2-) + acetyl-CoA(4-) ⇌ CoA + acetaldehyde + NAD(+) | intracellular | 1.2.1.10 | NFA_RS16570 or NFA_RS02355 | -
enzyme N6-(dihydrolipoyl)lysine:NAD+ oxidoreductase | H(+) + NADH(2-) + Enzyme N6-(lipoyl)lysine ⇌ dihydrolipoylprotein + NAD(+) | intracellular | 1.8.1.4 | NFA_RS24880 or lpdA or NFA_RS04900 or sucB or NFA_RS18265 or NFA_RS18270 or NFA_RS17860 or pdhA or NFA_RS05175 or NFA_RS05180 or aceE | -
(S)-Lactate:NAD+ oxidoreductase | H(+) + NADH(2-) + pyruvate ⇌ (S)-lactate + NAD(+) | intracellular | 1.1.1.27 | mftD or mftD or NFA_RS16450 | -
(S)-Lactate:ferricytochrome-c 2-oxidoreductase | 2 H(+) + pyruvate + 2 ferrocytochrome c ⇌ (S)-lactate + 2 ferricytochrome c | intracellular | 1.1.2.3 | mftD or mftD or NFA_RS16450 | -
(S)-Lactate:oxaloacetate oxidoreductase | pyruvate + (S)-malate ⇌ (S)-lactate + oxaloacetate | intracellular | 1.1.99.7 | mftD or mftD or NFA_RS16450 | -
Pyruvate:carbon-dioxide ligase (ADP-forming) | pyruvate + ATP + bicarbonate ⇌ H(+) + oxaloacetate + ADP + phosphate | intracellular | 6.4.1.1 | NFA_RS20815 | -
(S)-Malate:(acceptor) oxidoreductase | H(+) + FAD + (S)-malate ⇌ H(+) + FADH2 + oxaloacetate | intracellular | 1.1.5.4, 1.1.99.16 | mqo | -
ATP:oxaloacetate carboxy-lyase (transphosphorylating;phosphoenolpyruvate-forming) | CO(2) + ADP + phosphoenolpyruvate ⇌ ATP + oxaloacetate | intracellular | 4.1.1.49 | ppc or NFA_RS27200 | -
oxaloacetate carboxy-lyase (pyruvate-forming) | H(+) + oxaloacetate ⇌ CO(2) + pyruvate | intracellular | 1.1.1.38, 1.1.1.40, 4.1.1.-, 4.1.1.3 | NFA_RS20815 | -
pyruvate:ferredoxin 2-oxidoreductase (CoA-acetylating) | H(+) + CO(2) + reduced ferredoxin + acetyl-CoA(4-) ⇌ CoA + oxidized ferredoxin + pyruvate | intracellular | 1.2.7.-, 1.2.7.1 | pdhA or NFA_RS05175 or NFA_RS05180 or aceE or NFA_RS24880 or lpdA or NFA_RS04900 | -
ATP:pyruvate 2-O-phosphotransferase | pyruvate + ATP ⇌ H(+) + ADP + phosphoenolpyruvate | intracellular | 2.7.1.40 | pyk or ndk | -
NTP:pyruvate O2-phosphotransferase | pyruvate + ribonucleoside triphosphate ⇌ ribonucleoside diphosphate + phosphoenolpyruvate | intracellular | 2.7.1.40 | pyk | -
ATP:pyruvate,water phosphotransferase | H2O + pyruvate + ATP ⇌ 2 H(+) + AMP + phosphoenolpyruvate + phosphate | intracellular | 2.7.9.2 | pyk | -
Acetyl-CoA:formate C-acetyltransferase | CoA + pyruvate ⇌ acetyl-CoA(4-) + formate | intracellular | 1.97.1.4, 2.3.1.54 | pdhA or NFA_RS05175 or NFA_RS05180 or aceE or NFA_RS24880 or lpdA or NFA_RS04900 | -
acetyl-CoA:phosphate acetyltransferase | CoA + acetyl phosphate(2-) ⇌ acetyl-CoA(4-) + phosphate | intracellular | 2.3.1.8 | pta | -
acetyl-CoA:glyoxylate C-acetyltransferase (thioester-hydrolysing, carboxymethyl-forming) | H2O + acetyl-CoA(4-) + glyoxylate ⇌ H(+) + CoA + (S)-malate | intracellular | 2.3.3.9, 4.1.3.2 | NFA_RS12540 | -
(S)-malate:NADP+ oxidoreductase | H(+) + oxaloacetate + NADPH ⇌ NADP(+) + (S)-malate | intracellular | 1.1.1.299, 1.1.1.82 | NFA_RS18275 | -
Acetyl-CoA:carbon-dioxide ligase (ADP-forming) | H(+) + malonyl-CoA(5-) + ADP + phosphate ⇌ acetyl-CoA(4-) + ATP + bicarbonate | intracellular | 6.4.1.2 | NFA_RS03410 or NFA_RS24970 or NFA_RS05010 | -
(R)-S-Lactoylglutathione hydrolase | H(+) + (R)-lactate + glutathione ⇌ (R)-S-lactoylglutathionate(1-) + H2O | intracellular | 3.1.2.6 | NFA_RS08560 | -
Succinate:ubiquinone oxidoreductase | succinate(2-) + Ubiquinone ⇌ Ubiquinol + fumarate(2-) | intracellular | 1.3.5.1 | NFA_RS27805 or NFA_RS27810 or NFA_RS04800 or sdhA or NFA_RS04810 or sdhC | -